Cofactor and Prosthetic Group Biosynthesis in Campylobacter upsaliensis DSM 5365
Subsystem of EMBL GEMs Campylobacter upsaliensis DSM 5365, a genome-scale metabolic model of Campylobacter upsaliensis DSM 5365. It holds 87 reactions and 70 genes.
The model file names no subsystems; reactions are grouped by the subsystem or pathway that their identifiers have in BiGG, VMH, KEGG or MetaCyc, so a group may be only a fragment of its pathway.

1. 4-aminobenzoate synthase (ADCL), EC 4.1.3.38
   4-amino-4-deoxychorismate => 4-Aminobenzoate + H+ + Pyruvate  (cytosol)
   Genes: WP_027304846.1

2. 1-deoxy-D-xylulose 5-phosphate synthase (DXPS), EC 2.2.1.7
   Glyceraldehyde 3-phosphate + H+ + Pyruvate => CO2 + 1-deoxy-D-xylulose 5-phosphate  (cytosol)
   Genes: WP_027303510.1

3. 1-deoxy-D-xylulose reductoisomerase (DXPRIi), EC 1.1.1.267
   1-deoxy-D-xylulose 5-phosphate + H+ + NADPH => 2-C-methyl-D-erythritol 4-phosphate + NADP+  (cytosol)
   Genes: WP_027303800.1

4. 2-C-methyl-D-erythritol 4-phosphate cytidylyltransferase (MEPCT), EC 2.7.7.60
   2-C-methyl-D-erythritol 4-phosphate + CTP + H+ => 4-(cytidine 5'-diphospho)-2-C-methyl-D-erythritol + Diphosphate  (cytosol)
   Genes: WP_027303894.1

5. 4-(cytidine 5'-diphospho)-2-C-methyl-D-erythritol kinase (CDPMEK), EC 2.7.1.148
   4-(cytidine 5'-diphospho)-2-C-methyl-D-erythritol + ATP => 2-phospho-4-(cytidine 5'-diphospho)-2-C-methyl-D-erythritol + ADP + H+  (cytosol)
   Genes: WP_027303701.1

6. 2-C-methyl-D-erythritol 2,4-cyclodiphosphate synthase (MECDPS), EC 4.6.1.12
   2-phospho-4-(cytidine 5'-diphospho)-2-C-methyl-D-erythritol => 2-C-methyl-D-erythritol 2,4-cyclodiphosphate + CMP  (cytosol)
   Genes: WP_027303894.1

7. Pyridoxine 5'-phosphate synthase (PDX5PS)
   1-deoxy-D-xylulose 5-phosphate + NAD+ + O-Phospho-4-hydroxy-L-threonine => CO2 + H+ + 2 H2O + NADH + Pyridoxine 5'-phosphate + Phosphate  (cytosol)
   Genes: WP_027303960.1 and WP_027303961.1

8. Pyridoxine 5'-phosphate oxidase (anaerboic (PDX5PO2)
   NAD+ + Pyridoxine 5'-phosphate => H+ + NADH + Pyridoxal 5'-phosphate  (cytosol)

9. Thiazole phosphate synthesis (THZPSN3)
   ATP + Dehydroglycine + 1-deoxy-D-xylulose 5-phosphate + H+ + IscS with bound sulfur + NADPH => 4-Methyl-5-(2-phosphoethyl)-thiazole + AMP + CO2 + 2 H2O + IscS sulfur acceptor protein + NADP+ + Diphosphate  (cytosol)

10. Thiamine-phosphate diphosphorylase (TMPPP), EC 2.5.1.3
   2-Methyl-4-amino-5-hydroxymethylpyrimidine diphosphate + 4-Methyl-5-(2-phosphoethyl)-thiazole + H+ => Diphosphate + Thiamin monophosphate  (cytosol)
   Genes: WP_004277426.1 or WP_027304155.1 or WP_027304156.1

11. Thiamine-phosphate kinase (TMPK), EC 2.7.4.16
   ATP + Thiamin monophosphate => ADP + Thiamine diphosphate  (cytosol)
   Genes: WP_027304785.1

12. Acidphosphatase (THMDP), EC 3.1.3.2
   2 H2O + Thiamine diphosphate => H+ + 2 Phosphate + Thiamin  (cytosol)

13. ISC Cysteine desulfuration (ICYSDS)
   L-Cysteine + IscS sulfur acceptor protein => L-Alanine + IscS with bound sulfur  (cytosol)
   Genes: WP_027304739.1

14. ISC [2Fe-2S] regeneration (I2FE2SR)
   [2Fe-1S] desulfurated iron-sulfur cluster + IscS with bound sulfur + IscU scaffold protein => 4 H+ + IscS sulfur acceptor protein + IscU with bound [2Fe-2S] cluster  (cytosol)
   Genes: WP_027304738.1 and WP_027304739.1

15. ISC [2Fe-2S] Transfer (I2FE2ST)
   4 H+ + IscU with bound [2Fe-2S] cluster => [2Fe-2S] iron-sulfur cluster + IscU scaffold protein  (cytosol)
   Genes: WP_027304738.1 and WP_027304739.1

16. Biotin synthase (BTS5)
   [2Fe-2S] iron-sulfur cluster + S-Adenosyl-L-methionine + Dethiobiotin => [2Fe-1S] desulfurated iron-sulfur cluster + Biotin + 5'-Deoxyadenosine + H+ + L-Methionine  (cytosol)

17. Biotin synthase (BTS3r), EC 2.8.1.6
   Dethiobiotin + 2 Sulfur <=> Biotin + Hydrogen sulfide  (cytosol)

18. 5'-deoxyadenosine nuclosidase (5DOAN)
   5'-Deoxyadenosine + H2O => 5'-deoxyribose + Adenine  (cytosol)

19. MoaD sulfuration (nadh, assumed) (MOADSUx)
   IscS with bound sulfur + MoaD Protein with bound AMP + NADH => AMP + IscS sulfur acceptor protein + MoaD Protein with thiocarboxylate + NAD+  (cytosol)

20. Molybdopterin synthase (MPTS)
   Cyclic pyranopterin monophosphate + Cu2+ + 2 MoaD Protein with thiocarboxylate => 5 H+ + 2 MoaD Protein with carboxylate + Molybdopterin  (cytosol)

21. Molybdopterin synthase sulfurylase (MPTSS)
   ATP + H+ + MoaD Protein with carboxylate => MoaD Protein with bound AMP + Diphosphate  (cytosol)

22. Molybdopterin adenylyltransferase (MPTAT), EC 2.7.7.75
   ATP + H+ + Molybdopterin => Adenylated molybdopterin + Diphosphate  (cytosol)
   Genes: WP_027304666.1

23. Bis-molybdenum cofactor synthase (BMOCOS)
   Molybdenum cofactor + Adenylated molybdopterin => AMP + Bis-molybdenum cofactor + Cu2+  (cytosol)
   Genes: WP_027304275.1 or WP_027304530.1

24. Bis-molybdopterin guanine dinucleotide synthase (single GDP) (BMOGDS1)
   Bis-molybdenum cofactor + GTP + H+ => Bis-molybdopterin mono-guanine dinucleotide + Diphosphate  (cytosol)
   Genes: WP_027304023.1 or WP_027304249.1

25. Bis-molybdopterin guanine dinucleotide synthase (BMOGDS2)
   Bis-molybdopterin mono-guanine dinucleotide + GTP + H+ => Bis-molybdopterin guanine dinucleotide + Diphosphate  (cytosol)
   Genes: WP_027304023.1 or WP_027304249.1

26. Molybdenum cofactor synthase (MOCOS)
   2 H+ + Molybdate + Adenylated molybdopterin => AMP + Cu2+ + H2O + Molybdenum cofactor  (cytosol)
   Genes: WP_027304275.1 or WP_027304530.1

27. 4-amino-2-methyl-5-phosphomethylpyrimidine synthetase (AMPMS2)
   5-amino-1-(5-phospho-D-ribosyl)imidazole + H2O + NAD+ => 4-Amino-2-methyl-5-phosphomethylpyrimidine + 2 Formate + 3 H+ + NADH  (cytosol)
   Genes: WP_027303975.1

28. Phosphomethylpyrimidine kinase (PMPK), EC 2.7.4.7
   4-Amino-2-methyl-5-phosphomethylpyrimidine + ATP => 2-Methyl-4-amino-5-hydroxymethylpyrimidine diphosphate + ADP  (cytosol)
   Genes: WP_027304156.1

29. 5-amino-6-(5-phosphoribosylamino)uracil reductase (APRAUR), EC 1.1.1.193
   5-Amino-6-(5'-phosphoribosylamino)uracil + H+ + NADPH => 5-Amino-6-(5'-phosphoribitylamino)uracil + NADP+  (cytosol)
   Genes: WP_027304523.1

30. Pyrimidine phosphatase (PMDPHT), EC 3.1.3.-
   5-Amino-6-(5'-phosphoribitylamino)uracil + H2O => 4-(1-D-Ribitylamino)-5-aminouracil + Phosphate  (cytosol)

31. Riboflavin synthase (RBFSa), EC 2.5.1.78
   4-(1-D-Ribitylamino)-5-aminouracil + 3,4-dihydroxy-2-butanone 4-phosphate => 6,7-Dimethyl-8-(1-D-ribityl)lumazine + 2 H2O + Phosphate  (cytosol)
   Genes: ribE [WP_004277431_1] and WP_027304432.1

32. Riboflavin synthase (RBFSb), EC 2.5.1.9
   2 6,7-Dimethyl-8-(1-D-ribityl)lumazine => 4-(1-D-Ribitylamino)-5-aminouracil + Riboflavin  (cytosol)
   Genes: ribE [WP_004277431_1] and WP_027304432.1

33. Riboflavin kinase (RBFK), EC 2.7.1.26
   ATP + Riboflavin => ADP + FMN + H+  (cytosol)
   Genes: WP_027304337.1

34. FMN adenylyltransferase (FMNAT), EC 2.7.7.2
   ATP + FMN + H+ => FAD + Diphosphate  (cytosol)
   Genes: WP_027304337.1

35. Aspartate 1-decarboxylase (ASP1DC), EC 4.1.1.15
   L-Aspartate + H+ => Beta-Alanine + CO2  (cytosol)
   Genes: WP_027304770.1

36. Pantothenate synthase (PANTS), EC 6.3.2.1
   Beta-Alanine + ATP + (R)-Pantoate => AMP + H+ + (R)-Pantothenate + Diphosphate  (cytosol)
   Genes: WP_027304632.1

37. Pantothenate kinase (PNTK), EC 2.7.1.33
   ATP + (R)-Pantothenate => D-4'-Phosphopantothenate + ADP + H+  (cytosol)
   Genes: LDP95_RS05305 [WP_027304581_1]

38. Phosphopantothenate-cysteine ligase (PPNCL2), EC 6.3.2.5
   D-4'-Phosphopantothenate + CTP + L-Cysteine => N-((R)-4-Phosphopantothenoyl)-L-cysteine + CMP + H+ + Diphosphate  (cytosol)
   Genes: WP_027304006.1

39. Phosphopantothenoylcysteine decarboxylase (PPCDC), EC 4.1.1.36
   N-((R)-4-Phosphopantothenoyl)-L-cysteine + H+ => CO2 + Pantetheine 4'-phosphate  (cytosol)
   Genes: WP_027304006.1

40. Pantetheine-phosphate adenylyltransferase (PTPATi), EC 2.7.7.3
   ATP + H+ + Pantetheine 4'-phosphate => Dephospho-CoA + Diphosphate  (cytosol)
   Genes: WP_027303941.1

41. Dephospho-CoA kinase (DPCOAK), EC 2.7.1.24
   ATP + Dephospho-CoA => ADP + CoA + H+  (cytosol)
   Genes: WP_027304456.1

42. Biotin synthase (ala-L producing) (BTS2)
   L-Cysteine + Dethiobiotin => L-Alanine + Biotin + 2 H+  (cytosol)
   Genes: WP_027304229.1

43. Cyclic pyranopterin monophosphate synthase (CPMPS), EC 4.1.99.18
   GTP + H2O => Cyclic pyranopterin monophosphate + Diphosphate  (cytosol)
   Genes: WP_027303919.1 and WP_027304744.1

44. 3,4-Dihydroxy-2-butanone-4-phosphate synthase (DB4PS), EC 4.1.99.12
   D-Ribulose 5-phosphate => 3,4-dihydroxy-2-butanone 4-phosphate + Formate + H+  (cytosol)
   Genes: WP_027304816.1

45. Dihydrofolate synthase (DHFS), EC 6.3.2.17
   ATP + Dihydropteroate + L-Glutamate => ADP + 7,8-Dihydrofolate + H+ + Phosphate  (cytosol)
   Genes: WP_027304329.1

46. Dihydrofolate reductase (DHFR), EC 1.5.1.3
   7,8-Dihydrofolate + H+ + NADPH <=> NADP+ + 5,6,7,8-Tetrahydrofolate  (cytosol)

47. 1-hydroxy-2-methyl-2-(E)-butenyl 4-diphosphate reductase (dmpp) (DMPPS), EC 1.17.1.2
   H+ + 1-hydroxy-2-methyl-2-(E)-butenyl 4-diphosphate + NADH => Dimethylallyl diphosphate + H2O + NAD+  (cytosol)
   Genes: WP_027303779.1 or WP_034955725.1

48. Dimethylallyltranstransferase (DMATT), EC 2.5.1.1
   Dimethylallyl diphosphate + Isopentenyl diphosphate => Geranyl diphosphate + Diphosphate  (cytosol)
   Genes: WP_051529150.1

49. Geranyltranstransferase (GRTT), EC 2.5.1.10
   Geranyl diphosphate + Isopentenyl diphosphate => Farnesyl diphosphate + Diphosphate  (cytosol)
   Genes: WP_051529150.1

50. Octaprenyl pyrophosphate synthase (OCTDPS), EC 2.5.1.90
   Farnesyl diphosphate + 5 Isopentenyl diphosphate => All-trans-Octaprenyl diphosphate + 5 Diphosphate  (cytosol)
   Genes: WP_027304070.1

51. 1,4-dihydroxy-2-naphthoate octaprenyltransferase (DHNAOT)
   1,4-Dihydroxy-2-naphthoate + All-trans-Octaprenyl diphosphate => 2-Demethylmenaquinone 8 + CO2 + H+ + Diphosphate  (cytosol)

52. Hydroxybenzoate octaprenyltransferase (HBZOPT), EC 2.5.1.39
   4-Hydroxybenzoate + All-trans-Octaprenyl diphosphate => 3-Octaprenyl-4-hydroxybenzoate + Diphosphate  (cytosol)
   Genes: mqnP [WP_027303916_1]

53. Octaprenyl-hydroxybenzoate decarboxylase (OPHBDC), EC 4.1.1.98
   3-Octaprenyl-4-hydroxybenzoate + H+ => 2-Octaprenylphenol + CO2  (cytosol)
   Genes: WP_027304062.1

54. 2-Octaprenylphenol hydroxylase (OPHHX)
   2-Octaprenylphenol + 0.5 O2 => 2-Octaprenyl-6-hydroxyphenol  (cytosol)

55. Undecaprenyl diphosphate synthase (UDCPDPS), EC 2.5.1, 2.5.1.31, 2.5.1.
   Farnesyl diphosphate + 8 Isopentenyl diphosphate => 8 Diphosphate + Undecaprenyl diphosphate  (cytosol)
   Genes: WP_027304010.1

56. Erythrose 4-phosphate dehydrogenase (E4PD), EC 1.2.1.72
   D-Erythrose 4-phosphate + H2O + NAD+ <=> 4-Phospho-D-erythronate + 2 H+ + NADH  (cytosol)
   Genes: WP_027304511.1

57. Erythronate 4-phosphate (4per) dehydrogenase (PERD), EC 1.1.1.290
   4-Phospho-D-erythronate + NAD+ <=> H+ + NADH + 2-Oxo-3-hydroxy-4-phosphobutanoate  (cytosol)

58. O-Phospho-4-hydroxy-L-threonine:2-oxoglutarate aminotransferase (OHPBAT), EC 2.6.1.52
   L-Glutamate + 2-Oxo-3-hydroxy-4-phosphobutanoate <=> 2-Oxoglutarate + O-Phospho-4-hydroxy-L-threonine  (cytosol)

59. GDP diphosphokinase (GDPDPK), EC 2.7.6.5
   ATP + GDP => AMP + H+ + Guanosine 3',5'-bis(diphosphate)  (cytosol)
   Genes: WP_027303587.1

60. Guanosine-3',5'-bis(diphosphate) 3'-diphosphatase (PPGPPDP), EC 3.1.7.2
   H2O + Guanosine 3',5'-bis(diphosphate) => GDP + Diphosphate  (cytosol)

61. Glutathione oxidoreductase (GTHOr), EC 1.8.1.7
   Oxidized glutathione + H+ + NADPH <=> 2 Reduced glutathione + NADP+  (cytosol)

62. GTP cyclohydrolase I (GTPCI), EC 3.5.4.16
   GTP + H2O => 2-Amino-4-hydroxy-6-(erythro-1,2,3-trihydroxypropyl)dihydropteridine triphosphate + Formate + H+  (cytosol)
   Genes: WP_027304704.1 or WP_027304728.1

63. Dihydroneopterin triphosphate pyrophosphatase (DNTPPA), EC 3.6.1.67
   2-Amino-4-hydroxy-6-(erythro-1,2,3-trihydroxypropyl)dihydropteridine triphosphate + H2O => Dihydroneopterin monophosphate + H+ + Diphosphate  (cytosol)
   Genes: WP_027304344.1 or WP_027304558.1 or WP_027304782.1

64. Dihydroneopterin monophosphate dephosphorylase (DNMPPA), EC 3.6.1.-
   Dihydroneopterin monophosphate + H2O => Dihydroneopterin + Phosphate  (cytosol)
   Genes: WP_027304344.1 or WP_027304558.1 or WP_027304782.1

65. GTP diphosphokinase (GTPDPK), EC 2.7.6.5
   ATP + GTP => AMP + Guanosine 3'-diphosphate 5'-triphosphate + H+  (cytosol)
   Genes: WP_027303587.1

66. Guanosine 3'-diphosphate 5'-triphosphate 3'-diphosphatase (GDPTPDP), EC 3.1.7.2
   Guanosine 3'-diphosphate 5'-triphosphate + H2O => GTP + Diphosphate  (cytosol)

67. Hydroxyethylthiazole kinase (HETZK), EC 2.7.1.50
   4-Methyl-5-(2-hydroxyethyl)-thiazole + ATP => 4-Methyl-5-(2-phosphoethyl)-thiazole + ADP + H+  (cytosol)

68. Hydroxymethylpyrimidine kinase (ATP) (HMPK1), EC 2.7.1.49
   4-Amino-5-hydroxymethyl-2-methylpyrimidine + ATP => 4-Amino-2-methyl-5-phosphomethylpyrimidine + ADP + H+  (cytosol)
   Genes: WP_027304156.1

69. 1-hydroxy-2-methyl-2-(E)-butenyl 4-diphosphate reductase (ipdp) (IPDPS), EC 1.17.1.2
   H+ + 1-hydroxy-2-methyl-2-(E)-butenyl 4-diphosphate + NADH => H2O + Isopentenyl diphosphate + NAD+  (cytosol)
   Genes: WP_027303779.1 or WP_034955725.1

70. 3-methyl-2-oxobutanoate hydroxymethyltransferase (MOHMT), EC 2.1.2.11
   3-Methyl-2-oxobutanoate + H2O + 5,10-Methylenetetrahydrofolate => 2-Dehydropantoate + 5,6,7,8-Tetrahydrofolate  (cytosol)
   Genes: WP_027304633.1

71. 2-dehydropantoate 2-reductase (DPR), EC 1.1.1.169
   2-Dehydropantoate + H+ + NADPH => NADP+ + (R)-Pantoate  (cytosol)
   Genes: WP_027303999.1

72. NAD diphosphatase (NADDP), EC 3.6.1.9
   H2O + NAD+ => AMP + 2 H+ + NMN  (cytosol)
   Genes: WP_027304339.1

73. Nicotinamide-nucleotide adenylyltransferase (NMNAT), EC 2.7.7.18
   ATP + H+ + NMN => NAD+ + Diphosphate  (cytosol)
   Genes: WP_027304512.1

74. NAD kinase (NADK), EC 2.7.1.23
   ATP + NAD+ => ADP + H+ + NADP+  (cytosol)
   Genes: LDP95_RS04465 [WP_027304643_1]

75. NAD synthase (nh3) (NADS1), EC 6.3.1.5
   ATP + Deamino-NAD+ + Ammonium => AMP + H+ + NAD+ + Diphosphate  (cytosol)
   Genes: WP_027304102.1

76. Nicotinamidase (NNAM), EC 3.5.1.19
   H2O + Nicotinamide => Nicotinate + Ammonium  (cytosol)
   Genes: WP_027304223.1

77. Tyrosine lyase (TYRL), EC 4.1.99.19
   S-Adenosyl-L-methionine + NADPH + L-Tyrosine => P-Cresol + 5'-Deoxyadenosine + Dehydroglycine + H+ + L-Methionine + NADP+  (cytosol)
   Genes: WP_027303771.1

78. Coproporphyrinogen oxidase (O2 required) (CPPPGO), EC 1.3.3.3
   Coproporphyrinogen III + 2 H+ + O2 => 2 CO2 + 2 H2O + Protoporphyrinogen IX  (cytosol)
   Genes: WP_027303731.1 or (WP_027303872.1 and WP_081788096.1)

79. Protoporphyrinogen oxidase (aerobic) (PPPGO), EC 1.3.3.4
   1.5 O2 + Protoporphyrinogen IX => 3 H2O + Protoporphyrin  (cytosol)
   Genes: WP_027303732.1 or WP_027304771.1

80. Ferrochelatase (FCLT), EC 4.99.1.1
   Fe2+ + Protoporphyrin => 2 H+ + Protoheme  (cytosol)
   Genes: WP_027303937.1

81. Glutamate-1-semialdehyde aminotransferase (G1SAT), EC 5.4.3.8
   L-Glutamate 1-semialdehyde <=> 5-Amino-4-oxopentanoate  (cytosol)
   Genes: WP_027303542.1

82. Porphobilinogen synthase (PPBNGS), EC 4.2.1.24
   2 5-Amino-4-oxopentanoate => H+ + 2 H2O + Porphobilinogen  (cytosol)
   Genes: WP_027303875.1

83. Hydroxymethylbilane synthase (HMBS), EC 4.3.1.8
   H2O + 4 Porphobilinogen => Hydroxymethylbilane + 4 Ammonium  (cytosol)
   Genes: WP_027304063.1

84. Uroporphyrinogen-III synthase (UPP3S), EC 4.2.1.75
   Hydroxymethylbilane => H2O + Uroporphyrinogen III  (cytosol)
   Genes: WP_027304154.1

85. Uroporphyrinogen decarboxylase (uroporphyrinogen III) (UPPDC1), EC 4.1.1.37
   4 H+ + Uroporphyrinogen III => 4 CO2 + Coproporphyrinogen III  (cytosol)
   Genes: WP_027304152.1

86. Glutamyl-tRNA reductase (GLUTRR), EC 1.2.1.70
   L-Glutamyl-tRNA(Glu) + H+ + NADPH => L-Glutamate 1-semialdehyde + NADP+ + TRNA (Glu)  (cytosol)
   Genes: WP_027304069.1

87. Glutamyl-tRNA synthetase (GLUTRS), EC 6.1.1.24
   ATP + L-Glutamate + TRNA (Glu) => AMP + L-Glutamyl-tRNA(Glu) + Diphosphate  (cytosol)
   Genes: WP_027303834.1 and WP_027304026.1

Genes: WP_027304846.1, WP_027303975.1, WP_027304523.1, WP_027304770.1, WP_027304275.1, WP_027304530.1, WP_027304023.1, WP_027304249.1, WP_027304229.1, WP_027303701.1, WP_027303919.1, WP_027304744.1, WP_027303731.1, WP_027303872.1, WP_081788096.1, WP_027304816.1, WP_027304329.1, WP_051529150.1, WP_027303779.1, WP_034955725.1, WP_027304344.1, WP_027304558.1, WP_027304782.1, WP_027304456.1, WP_027303999.1, WP_027303800.1, WP_027303510.1, WP_027304511.1, WP_027303937.1, WP_027304337.1, WP_027303542.1, WP_027303587.1, WP_027304069.1, WP_027303834.1, WP_027304026.1, WP_027304704.1, WP_027304728.1, mqnP, WP_027304063.1, WP_027304156.1, WP_027304738.1, WP_027304739.1, WP_027303894.1, WP_027304633.1, WP_027304666.1, WP_027304339.1, LDP95_RS04465, WP_027304102.1, WP_027304512.1, WP_027304223.1, WP_027304070.1, WP_027304062.1, WP_027304632.1, WP_027303960.1, WP_027303961.1, LDP95_RS05305, WP_027303875.1, WP_027304006.1, WP_027303732.1, WP_027304771.1, WP_027303941.1, ribE, WP_027304432.1, WP_027304785.1, WP_004277426.1, WP_027304155.1, WP_027303771.1, WP_027304010.1, WP_027304154.1, WP_027304152.1